Nitrogen metabolism in Roseburia sp. CAG:100 / Lachnospiraceae bacterium CIM:MAG 54 (metagenomic species pangenome msp_0074)
Subsystem of Gut microbiome atlas model msp_0074, a genome-scale metabolic model of Roseburia sp. CAG:100 / Lachnospiraceae bacterium CIM:MAG 54 (metagenomic species pangenome msp_0074). It holds 4 reactions.
The model file names no subsystems; reactions are grouped by the subsystem or pathway that their identifiers have in BiGG, VMH, KEGG or MetaCyc, so a group may be only a fragment of its pathway.

- NADH + 2 H+ + Hydroxylamine -> H2O + NAD + NH3 in the cytosol. Ammonia:(acceptor) oxidoreductase (EC 1.7.1.10, 1.7.99.1), no gene assigned.
- 2 H2O + R-CN <-> NH3 + Carboxylic acid in the cytosol. Nitrile aminohydrolase (EC 3.5.5.1, 3.5.5.2, 3.5.5.5, 3.5.5.7), no gene assigned.
- ADP + Carbamoylphosphate -> ATP + H+ + Carbamate in the cytosol. ATP:carbamate phosphotransferase (EC 2.7.2.2), no gene assigned.
- O2 + FMNH2 + Ethylnitronate -> H2O + FMN + Acetaldehyde + Nitrite in the cytosol. ethylnitronate:oxygen 2-oxidoreductase (nitrite-forming) (EC 1.13.12.16), no gene assigned.